One subsystem of AGORA2 Lactobacillus delbrueckii subsp bulgaricus ATCC 11842, a genome-scale metabolic model of Lactobacillus delbrueckii subsp bulgaricus ATCC 11842, version 2.01: 138 reactions and 106 genes (part 1 of 2).
Reactions are grouped by the subsystem they have in other AGORA2 strains.

- 4-Aminobenzoate [extracellular] + H+ [extracellular] -> 4-Aminobenzoate [cytoplasm] + H+ [cytoplasm]. 4-aminobenzoic acid transport via proton symport, no gene assigned.
- Acetaldehyde [extracellular] <-> Acetaldehyde [cytoplasm]. Acetaldehyde Reversible Transport, no gene assigned.
- N-acetyl-D-glucosamine [extracellular] + Phosphoenolpyruvate [cytoplasm] -> N-acetyl-D-glucosamine 6-phosphate(2-) [cytoplasm] + Pyruvate [cytoplasm]. N-Acetyl-D-glucosamine transport via PEP:Pyr PTS (EC 2.7.1.69), encoded by (390333.10.peg.1863 or 390333.10.peg.1663) and 390333.10.peg.531 and (390333.10.peg.1863 or 390333.10.peg.1663).
- Acetate [extracellular] <-> Acetate [cytoplasm]. acetate transporter, no gene assigned.
- Adenine [extracellular] + H+ [extracellular] -> Adenine [cytoplasm] + H+ [cytoplasm]. adenine transport in via proton symport, no gene assigned.
- Adenosylcobalamin [extracellular] + ATP [cytoplasm] + H2O [cytoplasm] -> Adenosylcobalamin [cytoplasm] + ADP [cytoplasm] + H+ [cytoplasm] + phosphate [cytoplasm]. Adenosylcobalamin transport via ABC system, encoded by 390333.7.84_58.peg.
- 2-Oxoglutarate [extracellular] + H+ [extracellular] <-> 2-Oxoglutarate [cytoplasm] + H+ [cytoplasm]. 2-oxoglutarate reversible transport via symport, encoded by 390333.10.peg.1883 or 390333.10.peg.457.
- L-alanyl-L-aspartate [extracellular] + ATP [cytoplasm] + H2O [cytoplasm] -> ADP [cytoplasm] + L-alanyl-L-aspartate [cytoplasm] + H+ [cytoplasm] + phosphate [cytoplasm]. L-alanyl-L-aspartate transport via ABC system, encoded by 390333.10.peg.257 or 390333.10.peg.1271 or 390333.10.peg.394 or 390333.10.peg.873 or 390333.10.peg.251 or 390333.10.peg.1264 or 390333.10.peg.1301 or 390333.10.peg.337 or 390333.10.peg.189 or 390333.10.peg.1266 or 390333.10.peg.646 or 390333.10.peg.254 or 390333.10.peg.252 or 390333.10.peg.248 or 390333.10.peg.1300 or 390333.10.peg.976 or 390333.10.peg.738 or 390333.10.peg.1555 or 390333.10.peg.1520 or 390333.10.peg.249 or 390333.10.peg.1519 or 390333.10.peg.647 or 390333.10.peg.393 or 390333.10.peg.874 or 390333.10.peg.247 or 390333.10.peg.1299 or 390333.10.peg.253 or 390333.10.peg.1270 or 390333.10.peg.258 or 390333.10.peg.256 or 390333.10.peg.1267.
- L-alanyl-L-glutamine [extracellular] + ATP [cytoplasm] + H2O [cytoplasm] -> ADP [cytoplasm] + L-alanyl-L-glutamine [cytoplasm] + H+ [cytoplasm] + phosphate [cytoplasm]. L-alanyl-L-glutamine transport via ABC system, encoded by 390333.10.peg.257 or 390333.10.peg.1271 or 390333.10.peg.394 or 390333.10.peg.873 or 390333.10.peg.251 or 390333.10.peg.1264 or 390333.10.peg.1301 or 390333.10.peg.337 or 390333.10.peg.189 or 390333.10.peg.1266 or 390333.10.peg.646 or 390333.10.peg.254 or 390333.10.peg.252 or 390333.10.peg.248 or 390333.10.peg.1300 or 390333.10.peg.976 or 390333.10.peg.738 or 390333.10.peg.1555 or 390333.10.peg.1520 or 390333.10.peg.249 or 390333.10.peg.1519 or 390333.10.peg.647 or 390333.10.peg.393 or 390333.10.peg.874 or 390333.10.peg.247 or 390333.10.peg.1299 or 390333.10.peg.253 or 390333.10.peg.1270 or 390333.10.peg.258 or 390333.10.peg.256 or 390333.10.peg.1267.
- L-alanyl-L-glutamate [extracellular] + ATP [cytoplasm] + H2O [cytoplasm] -> ADP [cytoplasm] + L-alanyl-L-glutamate [cytoplasm] + H+ [cytoplasm] + phosphate [cytoplasm]. L-alanyl-L-glutamate transport via ABC system, encoded by 390333.10.peg.257 or 390333.10.peg.1271 or 390333.10.peg.394 or 390333.10.peg.873 or 390333.10.peg.251 or 390333.10.peg.1264 or 390333.10.peg.1301 or 390333.10.peg.337 or 390333.10.peg.189 or 390333.10.peg.1266 or 390333.10.peg.646 or 390333.10.peg.254 or 390333.10.peg.252 or 390333.10.peg.248 or 390333.10.peg.1300 or 390333.10.peg.976 or 390333.10.peg.738 or 390333.10.peg.1555 or 390333.10.peg.1520 or 390333.10.peg.249 or 390333.10.peg.1519 or 390333.10.peg.647 or 390333.10.peg.393 or 390333.10.peg.874 or 390333.10.peg.247 or 390333.10.peg.1299 or 390333.10.peg.253 or 390333.10.peg.1270 or 390333.10.peg.258 or 390333.10.peg.256 or 390333.10.peg.1267.
- L-alanylglycine [extracellular] + ATP [cytoplasm] + H2O [cytoplasm] -> ADP [cytoplasm] + L-alanylglycine [cytoplasm] + H+ [cytoplasm] + phosphate [cytoplasm]. L-alanylglycine transport via ABC system, encoded by 390333.10.peg.257 or 390333.10.peg.1271 or 390333.10.peg.394 or 390333.10.peg.873 or 390333.10.peg.251 or 390333.10.peg.1264 or 390333.10.peg.1301 or 390333.10.peg.337 or 390333.10.peg.189 or 390333.10.peg.1266 or 390333.10.peg.646 or 390333.10.peg.254 or 390333.10.peg.252 or 390333.10.peg.248 or 390333.10.peg.1300 or 390333.10.peg.976 or 390333.10.peg.738 or 390333.10.peg.1555 or 390333.10.peg.1520 or 390333.10.peg.249 or 390333.10.peg.1519 or 390333.10.peg.647 or 390333.10.peg.393 or 390333.10.peg.874 or 390333.10.peg.247 or 390333.10.peg.1299 or 390333.10.peg.253 or 390333.10.peg.1270 or 390333.10.peg.258 or 390333.10.peg.256 or 390333.10.peg.1267.
- L-alanyl-L-histidine [extracellular] + ATP [cytoplasm] + H2O [cytoplasm] -> ADP [cytoplasm] + L-alanyl-L-histidine [cytoplasm] + H+ [cytoplasm] + phosphate [cytoplasm]. L-alanyl-L-histidine transport via ABC system, encoded by 390333.10.peg.257 or 390333.10.peg.1271 or 390333.10.peg.394 or 390333.10.peg.873 or 390333.10.peg.251 or 390333.10.peg.1264 or 390333.10.peg.1301 or 390333.10.peg.337 or 390333.10.peg.189 or 390333.10.peg.1266 or 390333.10.peg.646 or 390333.10.peg.254 or 390333.10.peg.252 or 390333.10.peg.248 or 390333.10.peg.1300 or 390333.10.peg.976 or 390333.10.peg.738 or 390333.10.peg.1555 or 390333.10.peg.1520 or 390333.10.peg.249 or 390333.10.peg.1519 or 390333.10.peg.647 or 390333.10.peg.393 or 390333.10.peg.874 or 390333.10.peg.247 or 390333.10.peg.1299 or 390333.10.peg.253 or 390333.10.peg.1270 or 390333.10.peg.258 or 390333.10.peg.256 or 390333.10.peg.1267.
- L-alanyl-L-leucine [extracellular] + ATP [cytoplasm] + H2O [cytoplasm] -> ADP [cytoplasm] + L-alanyl-L-leucine [cytoplasm] + H+ [cytoplasm] + phosphate [cytoplasm]. L-alanyl-L-leucine transport via ABC system, encoded by 390333.10.peg.257 or 390333.10.peg.1271 or 390333.10.peg.394 or 390333.10.peg.873 or 390333.10.peg.251 or 390333.10.peg.1264 or 390333.10.peg.1301 or 390333.10.peg.337 or 390333.10.peg.189 or 390333.10.peg.1266 or 390333.10.peg.646 or 390333.10.peg.254 or 390333.10.peg.252 or 390333.10.peg.248 or 390333.10.peg.1300 or 390333.10.peg.976 or 390333.10.peg.738 or 390333.10.peg.1555 or 390333.10.peg.1520 or 390333.10.peg.249 or 390333.10.peg.1519 or 390333.10.peg.647 or 390333.10.peg.393 or 390333.10.peg.874 or 390333.10.peg.247 or 390333.10.peg.1299 or 390333.10.peg.253 or 390333.10.peg.1270 or 390333.10.peg.258 or 390333.10.peg.256 or 390333.10.peg.1267.
- L-alanine [extracellular] <-> L-alanine [cytoplasm]. Transport of Alanine via Pat4, encoded by 390333.7.1604.peg.
- L-alanyl-L-threonine [extracellular] + ATP [cytoplasm] + H2O [cytoplasm] -> ADP [cytoplasm] + L-alanyl-L-threonine [cytoplasm] + H+ [cytoplasm] + phosphate [cytoplasm]. L-alanyl-L-threonine transport via ABC system, encoded by 390333.10.peg.257 or 390333.10.peg.1271 or 390333.10.peg.394 or 390333.10.peg.873 or 390333.10.peg.251 or 390333.10.peg.1264 or 390333.10.peg.1301 or 390333.10.peg.337 or 390333.10.peg.189 or 390333.10.peg.1266 or 390333.10.peg.646 or 390333.10.peg.254 or 390333.10.peg.252 or 390333.10.peg.248 or 390333.10.peg.1300 or 390333.10.peg.976 or 390333.10.peg.738 or 390333.10.peg.1555 or 390333.10.peg.1520 or 390333.10.peg.249 or 390333.10.peg.1519 or 390333.10.peg.647 or 390333.10.peg.393 or 390333.10.peg.874 or 390333.10.peg.247 or 390333.10.peg.1299 or 390333.10.peg.253 or 390333.10.peg.1270 or 390333.10.peg.258 or 390333.10.peg.256 or 390333.10.peg.1267.
- L-alanine [extracellular] + H+ [extracellular] -> L-alanine [cytoplasm] + H+ [cytoplasm]. L-alanine transport in via proton symport, no gene assigned.
- Arbutin [extracellular] + Phosphoenolpyruvate [cytoplasm] -> Arbutin 6-phosphate [cytoplasm] + Pyruvate [cytoplasm]. arbutin transport via PEP:Pyr PTS, encoded by 390333.10.peg.531.
- L-arginine [extracellular] + ATP [cytoplasm] + H2O [cytoplasm] -> ADP [cytoplasm] + L-arginine [cytoplasm] + H+ [cytoplasm] + phosphate [cytoplasm]. L-arginine transport via ABC system (EC 3.6.3.21), encoded by 390333.7.1160_30.peg or 390333.7.149_30.peg.
- L-arginine [extracellular] + Ornithine [cytoplasm] <-> L-arginine [cytoplasm] + Ornithine [extracellular]. Y+Lat2 Utilized Transport, encoded by 390333.7.1638.peg or 390333.7.1639.peg or 390333.7.1640.peg or 390333.7.1641.peg.
- ATP [cytoplasm] + H2O [cytoplasm] + Ornithine [extracellular] -> ADP [cytoplasm] + H+ [cytoplasm] + Ornithine [cytoplasm] + phosphate [cytoplasm]. ornithine transport via ABC system (EC 3.6.3.21), encoded by 390333.10.peg.233.
- L-asparagine [extracellular] + H+ [extracellular] <-> L-asparagine [cytoplasm] + H+ [cytoplasm]. L-asparagine reversible transport via proton symport, no gene assigned.
- L-aspartate [extracellular] + H+ [extracellular] <-> L-aspartate [cytoplasm] + H+ [cytoplasm]. L-aspartate reversible transport via proton symport, no gene assigned.
- calcium(2+) [extracellular] + H+ [cytoplasm] -> calcium(2+) [cytoplasm] + H+ [extracellular]. Calcium transport via proton antiport, irreversible, no gene assigned.
- ATP [cytoplasm] + Cadmium [cytoplasm] + H2O [cytoplasm] -> ADP [cytoplasm] + Cadmium [extracellular] + H+ [cytoplasm] + phosphate [cytoplasm]. cadmium transport out via ABC system (EC 3.6.3.3, 3.6.3.46), encoded by 390333.10.peg.1936 or 390333.10.peg.1131 or 390333.10.peg.613.
- Cadmium [cytoplasm] + H+ [extracellular] + potassium [extracellular] <-> Cadmium [extracellular] + H+ [cytoplasm] + potassium [cytoplasm]. cadmium transport out via antiport, reversible, encoded by 390333.10.peg.1195.
- potassium [extracellular] <-> potassium [cytoplasm]. potassium transport via uniport reversible (facilitated diffusion), no gene assigned.
- H+ [extracellular] + potassium [extracellular] + Zinc [cytoplasm] <-> H+ [cytoplasm] + potassium [cytoplasm] + Zinc [extracellular]. Zinc transport out via antiport, encoded by 390333.10.peg.1195.
- ATP [cytoplasm] + H2O [cytoplasm] + Zinc [extracellular] -> ADP [cytoplasm] + H+ [cytoplasm] + phosphate [cytoplasm] + Zinc [cytoplasm]. zinc transport via ABC system (EC 3.6.3.5), encoded by 390333.10.peg.1837 and 390333.10.peg.628 and 390333.10.peg.1836.
- cellobiose [extracellular] + Phosphoenolpyruvate [cytoplasm] -> 6-Phospho-beta-D-glucosyl-(1,4)-D-glucose [cytoplasm] + Pyruvate [cytoplasm]. cellobiose transport via PEPPyr PTS, encoded by 390333.10.peg.497.
- ATP [cytoplasm] + L-cysteinylglycine [extracellular] + H2O [cytoplasm] -> ADP [cytoplasm] + L-cysteinylglycine [cytoplasm] + H+ [cytoplasm] + phosphate [cytoplasm]. L-cysteinylglycine transport via ABC system, encoded by 390333.10.peg.257 or 390333.10.peg.1271 or 390333.10.peg.394 or 390333.10.peg.873 or 390333.10.peg.251 or 390333.10.peg.1264 or 390333.10.peg.1301 or 390333.10.peg.337 or 390333.10.peg.189 or 390333.10.peg.1266 or 390333.10.peg.646 or 390333.10.peg.254 or 390333.10.peg.252 or 390333.10.peg.248 or 390333.10.peg.1300 or 390333.10.peg.976 or 390333.10.peg.738 or 390333.10.peg.1555 or 390333.10.peg.1520 or 390333.10.peg.249 or 390333.10.peg.1519 or 390333.10.peg.647 or 390333.10.peg.393 or 390333.10.peg.874 or 390333.10.peg.247 or 390333.10.peg.1299 or 390333.10.peg.253 or 390333.10.peg.1270 or 390333.10.peg.258 or 390333.10.peg.256 or 390333.10.peg.1267.
- CO2 [extracellular] <-> CO2 [cytoplasm]. CO2 Transporter via Diffusion, no gene assigned.
- Co2+ [cytoplasm] <-> Co2+ [extracellular]. cobalt transport in/out via permease (no H+), encoded by 390333.10.peg.1703.
- L-cysteine [extracellular] + H+ [extracellular] <-> L-cysteine [cytoplasm] + H+ [cytoplasm]. L-cysteine reversible transport via proton symport, no gene assigned.
- D-alanine [extracellular] + H+ [extracellular] <-> D-alanine [cytoplasm] + H+ [cytoplasm]. D-Alanine Transport via Proton Symport, encoded by 390333.10.peg.1642 or 390333.10.peg.1642.
- ATP [cytoplasm] + Gemcitabine [extracellular] + H2O [cytoplasm] -> ADP [cytoplasm] + Gemcitabine [cytoplasm] + H+ [cytoplasm] + phosphate [cytoplasm]. Gemcitabine (2,2-difluorodeoxycytidine) Purine nucleoside ABC transporter, no gene assigned.
- 2,2-Difluorodeoxyuridine [cytoplasm] -> 2,2-Difluorodeoxyuridine [extracellular]. 2,2-Difluorodeoxyuridine export, no gene assigned.
- ATP [cytoplasm] + 2-deoxy-D-ribose [extracellular] + H2O [cytoplasm] -> ADP [cytoplasm] + 2-deoxy-D-ribose [cytoplasm] + H+ [cytoplasm] + phosphate [cytoplasm]. Deoxyribose transport via ABC system, encoded by 390333.10.peg.1961.
- H+ [extracellular] + D-serine [extracellular] <-> H+ [cytoplasm] + D-serine [cytoplasm]. d_Serine transport via proton symport, encoded by 390333.10.peg.1642.
- H+ [extracellular] + D-lactate [extracellular] <-> H+ [cytoplasm] + D-lactate [cytoplasm]. D-Lactate Transport via Proton Symport, no gene assigned.
- Ethanol [extracellular] + H+ [extracellular] <-> Ethanol [cytoplasm] + H+ [cytoplasm]. ethanol reversible transport via proton symport, no gene assigned.
- ATP [cytoplasm] + Fe2+ [extracellular] + H2O [cytoplasm] -> ADP [cytoplasm] + Fe2+ [cytoplasm] + H+ [cytoplasm] + phosphate [cytoplasm]. iron (II) transport via ABC system, no gene assigned.
- ATP [cytoplasm] + Fe3+ [extracellular] + H2O [cytoplasm] -> ADP [cytoplasm] + Fe3+ [cytoplasm] + H+ [cytoplasm] + phosphate [cytoplasm]. iron (III) transport via ABC system (EC 3.6.3.30), no gene assigned.
- ATP [cytoplasm] + Folate [cytoplasm] + H2O [cytoplasm] -> ADP [cytoplasm] + Folate [extracellular] + H+ [cytoplasm] + phosphate [cytoplasm]. Folate Transport by ABCa11, encoded by 390333.7.1458_25.peg or 390333.7.1459_25.peg.
- D-Fructose [extracellular] + Phosphoenolpyruvate [cytoplasm] -> D-Fructose 1-phosphate [cytoplasm] + Pyruvate [cytoplasm]. D-fructose transport via PEP:Pyr PTS, encoded by 390333.10.peg.531 and 390333.10.peg.1839 and 390333.10.peg.1839 and 390333.10.peg.1839.
- D-Fructose [extracellular] <-> D-Fructose [cytoplasm]. Transport of D-Fructose via Uniport, no gene assigned.
- galactitol [extracellular] + Phosphoenolpyruvate [cytoplasm] -> Galactitol 1-phosphate [cytoplasm] + Pyruvate [cytoplasm]. Galactitol transport via PEP:Pyr PTS, encoded by 390333.10.peg.531.
- D-Galactose [extracellular] <-> D-Galactose [cytoplasm]. Galactose Transport (Uniport), no gene assigned.
- D-Glucosamine [extracellular] + Phosphoenolpyruvate [cytoplasm] -> D-Glucosamine 6-phosphate [cytoplasm] + Pyruvate [cytoplasm]. D-glucosamine transport via PEP:Pyr PTS, encoded by 390333.10.peg.531.
- ATP [cytoplasm] + D-glucose [extracellular] + H2O [cytoplasm] -> ADP [cytoplasm] + D-glucose [cytoplasm] + H+ [cytoplasm] + phosphate [cytoplasm]. D-glucose transport via ABC system (EC 3.6.3.17), no gene assigned.
- D-glucose [extracellular] + Phosphoenolpyruvate [cytoplasm] -> D-Glucose 6-phosphate [cytoplasm] + Pyruvate [cytoplasm]. D-glucose transport via PEP:Pyr PTS, encoded by 390333.10.peg.531.
- ATP [cytoplasm] + L-glutamine [extracellular] + H2O [cytoplasm] -> ADP [cytoplasm] + L-glutamine [cytoplasm] + H+ [cytoplasm] + phosphate [cytoplasm]. L-glutamine transport via ABC system (EC 3.6.3.21), encoded by 390333.7.1924_26_25.peg or 390333.7.1924_26_25.peg or 390333.7.467_24.peg or 390333.7.468_26.peg.
- L-glutamate [extracellular] + H+ [extracellular] <-> L-glutamate [cytoplasm] + H+ [cytoplasm]. L-glutamate transport via proton symport, reversible, no gene assigned.
- ATP [cytoplasm] + Glycyl-L-asparagine [extracellular] + H2O [cytoplasm] -> ADP [cytoplasm] + Glycyl-L-asparagine [cytoplasm] + H+ [cytoplasm] + phosphate [cytoplasm]. Glycyl-L-asparagine transport via ABC system, encoded by 390333.10.peg.257 or 390333.10.peg.1271 or 390333.10.peg.394 or 390333.10.peg.873 or 390333.10.peg.251 or 390333.10.peg.1264 or 390333.10.peg.1301 or 390333.10.peg.337 or 390333.10.peg.189 or 390333.10.peg.1266 or 390333.10.peg.646 or 390333.10.peg.254 or 390333.10.peg.252 or 390333.10.peg.248 or 390333.10.peg.1300 or 390333.10.peg.976 or 390333.10.peg.738 or 390333.10.peg.1555 or 390333.10.peg.1520 or 390333.10.peg.249 or 390333.10.peg.1519 or 390333.10.peg.647 or 390333.10.peg.393 or 390333.10.peg.874 or 390333.10.peg.247 or 390333.10.peg.1299 or 390333.10.peg.253 or 390333.10.peg.1270 or 390333.10.peg.258 or 390333.10.peg.256 or 390333.10.peg.1267.
- ATP [cytoplasm] + Glycyl-L-aspartate [extracellular] + H2O [cytoplasm] -> ADP [cytoplasm] + Glycyl-L-aspartate [cytoplasm] + H+ [cytoplasm] + phosphate [cytoplasm]. Glycyl-L-aspartate transport via ABC system, encoded by 390333.10.peg.257 or 390333.10.peg.1271 or 390333.10.peg.394 or 390333.10.peg.873 or 390333.10.peg.251 or 390333.10.peg.1264 or 390333.10.peg.1301 or 390333.10.peg.337 or 390333.10.peg.189 or 390333.10.peg.1266 or 390333.10.peg.646 or 390333.10.peg.254 or 390333.10.peg.252 or 390333.10.peg.248 or 390333.10.peg.1300 or 390333.10.peg.976 or 390333.10.peg.738 or 390333.10.peg.1555 or 390333.10.peg.1520 or 390333.10.peg.249 or 390333.10.peg.1519 or 390333.10.peg.647 or 390333.10.peg.393 or 390333.10.peg.874 or 390333.10.peg.247 or 390333.10.peg.1299 or 390333.10.peg.253 or 390333.10.peg.1270 or 390333.10.peg.258 or 390333.10.peg.256 or 390333.10.peg.1267.
- ATP [cytoplasm] + glycine betaine [extracellular] + H2O [cytoplasm] -> ADP [cytoplasm] + glycine betaine [cytoplasm] + H+ [cytoplasm] + phosphate [cytoplasm]. Glycine betaine transport via ABC system, encoded by 390333.10.peg.1080 or 390333.10.peg.1079.
- ATP [cytoplasm] + Gly-Cys [extracellular] + H2O [cytoplasm] -> ADP [cytoplasm] + Gly-Cys [cytoplasm] + H+ [cytoplasm] + phosphate [cytoplasm]. Gly-Cys ABC transporter, encoded by 390333.10.peg.257 or 390333.10.peg.1271 or 390333.10.peg.394 or 390333.10.peg.873 or 390333.10.peg.251 or 390333.10.peg.1264 or 390333.10.peg.1301 or 390333.10.peg.337 or 390333.10.peg.189 or 390333.10.peg.1266 or 390333.10.peg.646 or 390333.10.peg.254 or 390333.10.peg.252 or 390333.10.peg.248 or 390333.10.peg.1300 or 390333.10.peg.976 or 390333.10.peg.738 or 390333.10.peg.1555 or 390333.10.peg.1520 or 390333.10.peg.249 or 390333.10.peg.1519 or 390333.10.peg.647 or 390333.10.peg.393 or 390333.10.peg.874 or 390333.10.peg.247 or 390333.10.peg.1299 or 390333.10.peg.253 or 390333.10.peg.1270 or 390333.10.peg.258 or 390333.10.peg.256 or 390333.10.peg.1267.
- Glycerol [cytoplasm] <-> Glycerol [extracellular]. Glycerol Transport via Channel, encoded by 390333.10.peg.60.
- ATP [cytoplasm] + Glycyl-L-glutamine [extracellular] + H2O [cytoplasm] -> ADP [cytoplasm] + Glycyl-L-glutamine [cytoplasm] + H+ [cytoplasm] + phosphate [cytoplasm]. Glycyl-L-glutamine transport via ABC system, encoded by 390333.10.peg.257 or 390333.10.peg.1271 or 390333.10.peg.394 or 390333.10.peg.873 or 390333.10.peg.251 or 390333.10.peg.1264 or 390333.10.peg.1301 or 390333.10.peg.337 or 390333.10.peg.189 or 390333.10.peg.1266 or 390333.10.peg.646 or 390333.10.peg.254 or 390333.10.peg.252 or 390333.10.peg.248 or 390333.10.peg.1300 or 390333.10.peg.976 or 390333.10.peg.738 or 390333.10.peg.1555 or 390333.10.peg.1520 or 390333.10.peg.249 or 390333.10.peg.1519 or 390333.10.peg.647 or 390333.10.peg.393 or 390333.10.peg.874 or 390333.10.peg.247 or 390333.10.peg.1299 or 390333.10.peg.253 or 390333.10.peg.1270 or 390333.10.peg.258 or 390333.10.peg.256 or 390333.10.peg.1267.
- ATP [cytoplasm] + Glycyl-L-glutamate [extracellular] + H2O [cytoplasm] -> ADP [cytoplasm] + Glycyl-L-glutamate [cytoplasm] + H+ [cytoplasm] + phosphate [cytoplasm]. Glycyl-L-glutamate transport via ABC system, encoded by 390333.10.peg.257 or 390333.10.peg.1271 or 390333.10.peg.394 or 390333.10.peg.873 or 390333.10.peg.251 or 390333.10.peg.1264 or 390333.10.peg.1301 or 390333.10.peg.337 or 390333.10.peg.189 or 390333.10.peg.1266 or 390333.10.peg.646 or 390333.10.peg.254 or 390333.10.peg.252 or 390333.10.peg.248 or 390333.10.peg.1300 or 390333.10.peg.976 or 390333.10.peg.738 or 390333.10.peg.1555 or 390333.10.peg.1520 or 390333.10.peg.249 or 390333.10.peg.1519 or 390333.10.peg.647 or 390333.10.peg.393 or 390333.10.peg.874 or 390333.10.peg.247 or 390333.10.peg.1299 or 390333.10.peg.253 or 390333.10.peg.1270 or 390333.10.peg.258 or 390333.10.peg.256 or 390333.10.peg.1267.

Subsystem: Transport, extracellular